24_shewanella_putrefaciens_gca_003315425 (hariszaf/metabolic_toy_model): D-Glutamine and D-glutamate metabolism
Organism: an organism or community that the file does not name
3 reactions and 4 genes.
The model file names no subsystems; reactions are grouped by the subsystem or pathway that their identifiers have in BiGG, VMH, KEGG or MetaCyc, so a group may be only a fragment of its pathway.

reaction | equation | compartment | EC | gene rule | PMID
UDP-N-acetylmuramate:L-alanine ligase (ADP-forming) | ATP + L-Alanine + UDP-MurNAc => ADP + Phosphate + H+ + UDP-N-acetylmuramoyl-L-alanine | cytosol | 6.3.2.8 | ENSB:kIXj0V3CMB8mrHW | -
UDP-N-acetylmuramoyl-L-alanine:D-glutamate ligase(ADP-forming) | ATP + D-Glutamate + UDP-N-acetylmuramoyl-L-alanine => ADP + Phosphate + H+ + UDP-N-acetylmuramoyl-L-alanyl-D-glutamate | cytosol | 6.3.2.9 | ENSB:t0fXmhHGa7aTTGE | -
glutamate racemase | L-Glutamate <=> D-Glutamate | cytosol | 5.1.1.3 | ENSB:5OMroJ2tK-s-dtB or ENSB:N1y_AcZ4HdbAA1L | -

Genes: ENSB:kIXj0V3CMB8mrHW, ENSB:t0fXmhHGa7aTTGE, ENSB:5OMroJ2tK-s-dtB, ENSB:N1y_AcZ4HdbAA1L